# Sulfur metabolism - Cycloclasticus sp. PY97N
KEGG pathway cyy00920
Organism: Cycloclasticus sp. PY97N (Prokaryotes > Bacteria > other Gammaproteobacteria > Cycloclasticus)
Derived from the reference map by orthology, which does not show that the pathway is active here.
Only part of this genome's gene assignments is listed here.
Class: Metabolism > Energy metabolism

Sulfur is an essential element for life and the metabolism of organic sulfur compounds plays an important role in the global sulfur cycle. Sulfur occurs in various oxidation states ranging from +6 in sulfate to -2 in sulfide (H2S). Sulfate reduction can occur in both an energy consuming assimilatory pathway and an energy producing dissimilatory pathway. The assimilatory pathway, which is found in a wide range of organisms, produces reduced sulfur compounds for the biosynthesis of S-containing amino acids and does not lead to direct excretion of sulfide. In the dissimilatory pathway, which is restricted to obligatory anaerobic bacterial and archaeal lineages, sulfate (or sulfur) is the terminal electron acceptor of the respiratory chain producing large quantities of inorganic sulfide. Both pathways start from the activation of sulfate by reaction with ATP to form adenylyl sulfate (APS). In the assimilatory pathway APS is converted to 3'-phosphoadenylyl sulfate (PAPS) and then reduced to sulfite, and sulfite is further reduced to sulfide by the assimilatory sulfite reductase. In the dissimilatory pathway APS is directly reduced to sulfite, and sulfite is further reduced to sulfide by the dissimilatory sulfite reductase. The capacity for oxidation of sulfur is quite widespread among bacteria and archaea, comprising phototrophs and chemolithoautotrophs. The SOX (sulfur-oxidation) system is a well-known sulfur oxidation pathway and is found in both photosynthetic and non-photosynthetic sulfur-oxidizing bacteria. Green sulfur bacteria and purple sulfur bacteria carry out anoxygenic photosynthesis with reduced sulfur compounds such as sulfide and elemental sulfur, as well as thiosulfate (in some species with the SOX system), as the electron donor for photoautotrophic growth. In some chemolithoautotrophic sulfur oxidizers (such as Thiobacillus denitrificans), it has been suggested that dissimilatory sulfur reduction enzymes operate in the reverse direction, forming a sulfur oxidation pathway from sulfite to APS and then to sulfate.

Cysteine biosynthesis, serine => cysteine (module M00021, complete in this genome)
1. L-Serine => O-Acetyl-L-serine. L-Serine + Acetyl-CoA <=> O-Acetyl-L-serine + CoA (R00586, EC 2.3.1.30). Catalysed by serine O-acetyltransferase: cysE (CPC19_06290).
2. O-Acetyl-L-serine + Hydrogen sulfide => L-Cysteine. O-Acetyl-L-serine + Hydrogen sulfide <=> L-Cysteine + Acetate (R00897, EC 2.5.1.47). Catalysed by cysteine synthase: cysK (CPC19_04775).

Further reactions
  Sulfate <=> Adenylyl sulfate. ATP + Sulfate <=> Diphosphate + Adenylyl sulfate (R00529, EC 2.7.7.4). Catalysed by sulfate adenylyltransferase subunit 2: CPC19_02870.
  Adenylyl sulfate => 3'-Phosphoadenylyl sulfate. ATP + Adenylyl sulfate <=> ADP + 3'-Phosphoadenylyl sulfate (R00509, EC 2.7.1.25). Catalysed by adenylylsulfate kinase: cysC (CPC19_02880), cysC (CPC19_02885).
  3-(Methylthio)propanoyl-CoA => 3-(Methylthio)acryloyl-CoA. 3-(Methylthio)propanoyl-CoA + Acceptor <=> 3-(Methylthio)acryloyl-CoA + Reduced acceptor (R11130, EC 1.3.99.41). Catalysed by 3-(methylsulfanyl)propanoyl-CoA dehydrogenase: CPC19_09220.
  Thiosulfate => Sulfate. Thiosulfate + 5 H2O + 8 Ferricytochrome c <=> 2 Sulfate + 8 Ferrocytochrome c + 10 H+ (R10151). Catalysed by sulfur-oxidizing protein SoxY: soxY (CPC19_05825); sulfur-oxidizing protein SoxZ: soxZ (CPC19_05820).
  3'-Phosphoadenylyl sulfate => Adenylyl sulfate. 3'-Phosphoadenylyl sulfate + H2O <=> Adenylyl sulfate + Orthophosphate (R00508, EC 3.1.3.7). Catalysed by 3'(2'), 5'-bisphosphate nucleotidase: cysQ (CPC19_02890).
  Methanethiol => Dimethyl sulfide. S-Adenosyl-L-methionine + Methanethiol <=> S-Adenosyl-L-homocysteine + Dimethyl sulfide (R11546, EC 2.1.1.334). Catalysed by methanethiol S-methyltransferase: CPC19_02000.
  Methanesulfonic acid => Sulfite. Methanesulfonic acid + NADH + H+ + Oxygen <=> Formaldehyde + NAD+ + Sulfite + H2O (R09513, EC 1.14.13.111). Catalysed by toluene monooxygenase electron transfer component: CPC19_01700.

Modules complete in this genome
  Cysteine biosynthesis, serine => cysteine (M00021)
